Reactions with no subsystem in Chlamydia muridarum (strain MoPn / Nigg) (part 2 of 3)
Subsystem of Path2Models BMID000000141733, a genome-scale metabolic model of Chlamydia muridarum (strain MoPn / Nigg). It holds 356 reactions and 144 genes.

reaction | equation | compartment | EC | gene rule | PMID
MNXR63792_i | H(+) + a butyryl-[acp] + malonyl-CoA ⇌ CoA + CO(2) + a 3-oxo-hexanoyl-[acp] | intracellular | 2.3.1.41 | MetaCyc_GHYU_161_MONOMER or MetaCyc_GHYU_531_MONOMER | -
MNXR37880_i | CO(2) + a 3-oxo-hexanoyl-[acp] + holo-[acyl-carrier protein] ⇌ a butyryl-[acp] + a malonyl-[acp] | intracellular | 2.3.1.41 | MetaCyc_GHYU_161_MONOMER or MetaCyc_GHYU_531_MONOMER | -
MNXR64018_i | a cis-delta19-C38:1-[acp] + a malonyl-[acp] ⇌ a cis-delta21-3-oxo-C40:1-[acp] + CO(2) + holo-[acyl-carrier protein] | intracellular | 2.3.1.41 | MetaCyc_GHYU_161_MONOMER or MetaCyc_GHYU_531_MONOMER | -
MNXR64043_i | H(+) + a cis-delta21-3-oxo-C40:1-[acp] + NADPH ⇌ a cis-delta21-3-hydroxyC40:1-[acp] + NADP(+) | intracellular | 1.1.1.100 | - | -
MNXR23894_i | H(+) + a cis-vaccen-2-enoyl-[acp] + NADPH ⇌ a cis-vaccenoyl-[acp] + NADP(+) | intracellular | - | - | -
MNXR37890_i | H(+) + cis-vaccenate + holo-[acyl-carrier protein] ⇌ a cis-vaccenoyl-[acp] + H2O | intracellular | 3.1.2.14 | - | -
MNXR23861_i | H(+) + NADPH + an acetoacetyl-[acp] ⇌ NADP(+) + a (R)-3-hydroxybutanoyl-[acp] | intracellular | 1.1.1.100 | MetaCyc_GHYU_529_MONOMER | -
MNXR20006_i | H2O + a crotonyl-[acp] ⇌ a (R)-3-hydroxybutanoyl-[acp] | intracellular | 4.2.1.59 | - | -
MNXR62733_i | H(+) + NADPH + 3-oxo-eicosatrienoyl-CoA ⇌ NADP(+) + 3-hydroxy-eicosatrienoyl-CoA | intracellular | 1.1.1.100 | MetaCyc_GHYU_529_MONOMER | -
MNXR64086_i | H(+) + a cis-delta17-3-oxo-C36:1-[acp] + NADPH ⇌ a cis-delta17-3-hydroxyC36:1-[acp] + NADP(+) | intracellular | 1.1.1.100 | MetaCyc_GHYU_529_MONOMER | -
MNXR23864_i | H(+) + NADPH + a 3-oxo-hexanoyl-[acp] ⇌ an (R)-3-hydroxyhexanoyl-[acp] + NADP(+) | intracellular | 1.1.1.100 | MetaCyc_GHYU_529_MONOMER | -
MNXR23865_i | H2O + a trans hex-2-enoyl-[acp] ⇌ an (R)-3-hydroxyhexanoyl-[acp] | intracellular | 4.2.1.59 | - | -
MNXR20969_i | H(+) + a 3-oxo-cis-Δ9-hexadecenoyl-[acp] + NADPH ⇌ a 3R-hydroxy cis Δ9-hexadecenoyl-[acp] + NADP(+) | intracellular | 1.1.1.100 | MetaCyc_GHYU_529_MONOMER | -
MNXR20970_i | a 3R-hydroxy cis Δ9-hexadecenoyl-[acp] ⇌ a trans-Δ3-cis-Δ9-hexadecenoyl-[acp] + H2O | intracellular | 4.2.1.59 | - | -
MNXR62742_i | H(+) + NADPH + a 3-oxo-docosapentaenoyl [acp] ⇌ NADP(+) + 3R-hydroxy-docosapentaenoyl [acp] | intracellular | 1.1.1.100 | MetaCyc_GHYU_529_MONOMER | -
MNXR64056_i | H(+) + a cis,cis-delta7,25-3-oxo-C44:2-[acp] + NADPH ⇌ a cis,cis-delta7,25-3-hydroxyC44:2-[acp] + NADP(+) | intracellular | 1.1.1.100 | MetaCyc_GHYU_529_MONOMER | -
MNXR64080_i | H(+) + a cis-delta5-3-oxo-C24:1-[acp] + NADPH ⇌ a cis-delta5-3-hydroxyC24:1-[acp] + NADP(+) | intracellular | 1.1.1.100 | MetaCyc_GHYU_529_MONOMER | -
MNXR64017_i | H(+) + a cis,cis-delta15,33-3-oxo-C52:2-[acp] + NADPH ⇌ a cis,cis-delta15,33-3-hydroxy C52:2-[acp] + NADP(+) | intracellular | 1.1.1.100 | MetaCyc_GHYU_529_MONOMER | -
MNXR64024_i | H(+) + a cis,cis-delta5,23-3-oxo-C42:2-[acp] + NADPH ⇌ a cis,cis-delta5,23-3-hydroxyC42:2-[acp] + NADP(+) | intracellular | 1.1.1.100 | MetaCyc_GHYU_529_MONOMER | -
MNXR24442_i | NADPH + a 3-oxo-behenoyl-[acp] ⇌ NADP(+) + a (R)-3-hydroxybehenoyl-[acp] | intracellular | 1.1.1.100 | MetaCyc_GHYU_529_MONOMER | -
MNXR19616_i | H(+) + NADPH + a 3-oxoacyl-[acp] ⇌ NADP(+) + a (3R)-3-hydroxyacyl-[acyl-carrier protein] | intracellular | 1.1.1.100 | MetaCyc_GHYU_529_MONOMER | -
MNXR19611_i | H2O + a trans-2-enoyl-[acyl-carrier protein] ⇌ a (3R)-3-hydroxyacyl-[acyl-carrier protein] | intracellular | 4.2.1.59 | - | -
MNXR21510_i | H(+) + a 3-oxo-pimelyl-[acp] methyl ester + NADPH ⇌ a 3R-hydroxypimelyl-[acp] methyl ester + NADP(+) | intracellular | 1.1.1.100 | - | -
MNXR21511_i | a 3R-hydroxypimelyl-[acp] methyl ester ⇌ an enoylpimelyl-[acp] methyl ester + H2O | intracellular | 4.2.1.59 | - | -
MNXR21512_i | H(+) + an enoylpimelyl-[acp] methyl ester + NADPH ⇌ a pimelyl-[acp] methyl ester + NADP(+) | intracellular | 1.3.1.10 | MetaCyc_GHYU_394_MONOMER | -
MNXR21513_i | H(+) + a pimelyl-[acp] + methanol ⇌ a pimelyl-[acp] methyl ester + H2O | intracellular | 3.1.1.85 | - | -
MNXR64040_i | H(+) + a cis,cis-delta7,19-3-oxo-C38:2-[acp] + NADPH ⇌ a cis,cis-delta7,19-3-hydroxyC38:2-[acp] + NADP(+) | intracellular | 1.1.1.100 | MetaCyc_GHYU_529_MONOMER | -
MNXR64074_i | H(+) + a cis,cis-delta21,39-3-oxo-C58:2-[acp] + NADPH ⇌ a cis,cis-delta21,39-3-hydroxyC58:2-[acp] + NADP(+) | intracellular | 1.1.1.100 | MetaCyc_GHYU_529_MONOMER | -
MNXR64085_i | H(+) + a cis,cis-delta11,29-3-oxo-C48:2-[acp] + NADPH ⇌ a cis,cis-delta11,29-3-hydroxy C48:2-[acp] + NADP(+) | intracellular | 1.1.1.100 | MetaCyc_GHYU_529_MONOMER | -
MNXR64091_i | H(+) + a cis,cis-delta19,31-3-oxo-C50:2-[acp] + NADPH ⇌ a cis,cis-delta19,31-3-hydroxyC50:2-[acp] + NADP(+) | intracellular | 1.1.1.100 | MetaCyc_GHYU_529_MONOMER | -
MNXR20965_i | H(+) + a 3-oxo-cis-Δ7-tetradecenoyl-[acp] + NADPH ⇌ a 3R-hydroxy cis Δ7-tetradecenoyl-[acp] + NADP(+) | intracellular | 1.1.1.100 | MetaCyc_GHYU_529_MONOMER | -
MNXR20966_i | a 3R-hydroxy cis Δ7-tetradecenoyl-[acp] ⇌ a trans-Δ3-cis-Δ7-tetradecenoyl-[acp] + H2O | intracellular | 4.2.1.59 | - | -
MNXR20967_i | H(+) + a trans-Δ3-cis-Δ7-tetradecenoyl-[acp] + NADPH ⇌ a cis-Δ7-tetradecenoyl-[acp] + NADP(+) | intracellular | 1.3.1.10 | MetaCyc_GHYU_394_MONOMER | -
MNXR37316_i | a 3-oxo-cis-Δ9-hexadecenoyl-[acp] + CO(2) + holo-[acyl-carrier protein] ⇌ a cis-Δ7-tetradecenoyl-[acp] + a malonyl-[acp] | intracellular | 2.3.1.41 | MetaCyc_GHYU_161_MONOMER or MetaCyc_GHYU_531_MONOMER | -
MNXR64033_i | a cis-delta7-C26:1-[acp] + a malonyl-[acp] ⇌ a cis-delta9-3-oxo-C28:1-[acp] + CO(2) + holo-[acyl-carrier protein] | intracellular | 2.3.1.41 | MetaCyc_GHYU_161_MONOMER or MetaCyc_GHYU_531_MONOMER | -
MNXR64035_i | H(+) + a cis-delta9-3-oxo-C28:1-[acp] + NADPH ⇌ a cis-delta9-3-hydroxyC28:1-[acp] + NADP(+) | intracellular | 1.1.1.100 | - | -
MNXR23892_i | H(+) + a 3-oxo-cis-vaccenoyl-[acp] + NADPH ⇌ a (R)-3-hydroxy-cis-vaccenoyl-[acp] + NADP(+) | intracellular | 1.1.1.100 | - | -
MNXR23893_i | a (R)-3-hydroxy-cis-vaccenoyl-[acp] ⇌ a cis-vaccen-2-enoyl-[acp] + H2O | intracellular | 4.2.1.59 | - | -
MNXR64031_i | H(+) + a cis,cis-delta13,25-3-oxo-C44:2-[acp] + NADPH ⇌ a cis,cis-delta13,25-3-hydroxyC44:2-[acp] + NADP(+) | intracellular | 1.1.1.100 | MetaCyc_GHYU_529_MONOMER | -
MNXR64012_i | H(+) + a cis-delta19-3-oxo-C38:1-[acp] + NADPH ⇌ a cis-delta19-3-hydroxyC38:1-[acp] + NADP(+) | intracellular | 1.1.1.100 | - | -
MNXR23882_i | H(+) + NADPH + a 3-oxo-palmitoyl-[acp] ⇌ an (R)-3-hydroxypalmitoyl-[acp] + NADP(+) | intracellular | 1.1.1.100 | - | -
MNXR20008_i | H2O + a trans hexadecenoyl-[acp] ⇌ an (R)-3-hydroxypalmitoyl-[acp] | intracellular | 4.2.1.59 | - | -
MNXR64021_i | H(+) + a cis-delta11-3-oxo-C30:1-[acp] + NADPH ⇌ a cis-delta11-3-hydroxyC30:1-[acp] + NADP(+) | intracellular | 1.1.1.100 | - | -
MNXR64079_i | H(+) + a cis,cis-delta17,29-3-oxo-C48:2-[acp] + NADPH ⇌ a cis,cis-delta17,29-3-hydroxyC48:2-[acp] + NADP(+) | intracellular | 1.1.1.100 | MetaCyc_GHYU_529_MONOMER | -
MNXR21506_i | H(+) + a 3-oxo-glutaryl-[acp] methyl ester + NADPH ⇌ a 3R-hydroxyglutaryl-[acp] methyl ester + NADP(+) | intracellular | 1.1.1.100 | - | -
MNXR21507_i | a 3R-hydroxyglutaryl-[acp] methyl ester ⇌ an enoylglutaryl-[acp] methyl ester + H2O | intracellular | 4.2.1.59 | - | -
MNXR21508_i | H(+) + an enoylglutaryl-[acp] methyl ester + NADPH ⇌ a glutaryl-[acp] methyl ester + NADP(+) | intracellular | 1.3.1.10 | MetaCyc_GHYU_394_MONOMER | -
MNXR37413_i | a 3-oxo-pimelyl-[acp] methyl ester + CO(2) + holo-[acyl-carrier protein] ⇌ a glutaryl-[acp] methyl ester + a malonyl-[acp] | intracellular | 2.3.1.41 | MetaCyc_GHYU_161_MONOMER or MetaCyc_GHYU_531_MONOMER | -
MNXR64084_i | a cis-delta15-C34:1-[acp] + a malonyl-[acp] ⇌ a cis-delta17-3-oxo-C36:1-[acp] + CO(2) + holo-[acyl-carrier protein] | intracellular | 2.3.1.41 | MetaCyc_GHYU_161_MONOMER or MetaCyc_GHYU_531_MONOMER | -
MNXR63775_i | H2O + a stearoyl-[acp] ⇌ H(+) + stearate + holo-[acyl-carrier protein] | intracellular | 3.1.2.14 | - | -
MNXR36837_i | CO(2) + a 3-oxoacyl-[acp] + holo-[acyl-carrier protein] ⇌ a 2,3,4-saturated fatty acyl-[acp] + a malonyl-[acp] | intracellular | 2.3.1.41 | MetaCyc_GHYU_161_MONOMER or MetaCyc_GHYU_531_MONOMER | -
MNXR20330_i | H(+) + NADH(2-) + a trans-2-enoyl-[acyl-carrier protein] ⇌ a 2,3,4-saturated fatty acyl-[acp] + NAD(+) | intracellular | 1.3.1.9 | - | -
MNXR20331_i | H(+) + a trans-2-enoyl-[acyl-carrier protein] + NADPH ⇌ NADP(+) + a 2,3,4-saturated fatty acyl-[acp] | intracellular | 1.3.1.10 | MetaCyc_GHYU_394_MONOMER | -
MNXR63930_i | ATP + fatty acid anion + holo-[acyl-carrier protein] ⇌ diphosphate(3-) + AMP + a 2,3,4-saturated fatty acyl-[acp] | intracellular | 6.2.1.20 | MetaCyc_GHYU_167_MONOMER | -
MNXR63931_i | a 1,2-diacylglycerol-3-phosphate + holo-[acyl-carrier protein] ⇌ 1-acyl-sn-glycerol 3-phosphate + a 2,3,4-saturated fatty acyl-[acp] | intracellular | 2.3.1.51 | - | -
acyl-ACP:1-acyl-sn-glycerol-3-phosphate 2-O-acyltransferase | a 1,2-diacylglycerol-3-phosphate + holo-[acyl-carrier protein] ⇌ 1-acyl-sn-glycerol 3-phosphate + acyl-[acyl-carrier protein] | intracellular | 2.3.1.51 | MetaCyc_GHYU_763_MONOMER | -
acyl-ACP:sn-glycerol-3-phosphate 1-O-acyltransferase | sn-glycerol 3-phosphate(2-) + acyl-[acyl-carrier protein] ⇌ 1-acyl-sn-glycerol 3-phosphate + holo-[acyl-carrier protein] | intracellular | 2.3.1.15 | MetaCyc_GHYU_203_MONOMER or MetaCyc_GHYU_207_MONOMER | -
MNXR37315_i | a 3-oxo-cis-Δ7-tetradecenoyl-[acp] + CO(2) + holo-[acyl-carrier protein] ⇌ a cis-Δ5-dodecenoyl-[acp] + a malonyl-[acp] | intracellular | 2.3.1.41 | MetaCyc_GHYU_161_MONOMER or MetaCyc_GHYU_531_MONOMER | -
MNXR24132_i | H(+) + a trans-Δ3-cis-Δ5-dodecenoyl-[acp] + NADPH ⇌ a cis-Δ5-dodecenoyl-[acp] + NADP(+) | intracellular | 1.3.1.10 | MetaCyc_GHYU_394_MONOMER | -
MNXR23888_i | H(+) + a 3-oxo-petroslinoyl-[acp] + NADPH ⇌ a (R)-3-hydroxypetroselinoyl-[acp] + NADP(+) | intracellular | 1.1.1.100 | - | -
MNXR64039_i | H(+) + a cis-delta13-3-oxo-C32:1-[acp] + NADPH ⇌ a cis-delta13-3-hydroxyC32:1-[acp] + NADP(+) | intracellular | 1.1.1.100 | - | -
MNXR64051_i | H(+) + a cis-delta15-3-oxo-C34:1-[acp] + NADPH ⇌ a cis-delta15-3-hydroxyC34:1-[acp] + NADP(+) | intracellular | 1.1.1.100 | - | -
MNXR64059_i | H(+) + a cis,cis-delta19,37-3-oxo-C56:2-[acp] + NADPH ⇌ a cis,cis-delta19,37-3-hydroxy-C56:2-[acp] + NADP(+) | intracellular | 1.1.1.100 | MetaCyc_GHYU_529_MONOMER | -
MNXR64065_i | H(+) + a cis,cis-delta15,27-3-oxo-C46:2-[acp] + NADPH ⇌ a cis,cis-delta15,27-3-hydroxyC46:2-[acp] + NADP(+) | intracellular | 1.1.1.100 | MetaCyc_GHYU_529_MONOMER | -
MNXR64073_i | H(+) + a cis,cis-delta9,27-3-oxo-C46:2-[acp] + NADPH ⇌ a cis,cis-delta9,27-3-hydroxyC46:2-[acp] + NADP(+) | intracellular | 1.1.1.100 | MetaCyc_GHYU_529_MONOMER | -
MNXR64052_i | H(+) + a cis-delta7-3-oxo-C26:1-[acp] + NADPH ⇌ a cis-delta7-3-hydroxyC26:1-[acp] + NADP(+) | intracellular | 1.1.1.100 | - | -
MNXR23878_i | H(+) + NADPH + a 3-oxo-myristoyl-[acp] ⇌ NADP(+) + an (3R)-3-hydroxymyristoyl-[acp] | intracellular | 1.1.1.100 | - | -
MNXR23879_i | H2O + a trans tetradec-2-enoyl-[acp] ⇌ an (3R)-3-hydroxymyristoyl-[acp] | intracellular | 4.2.1.59 | MetaCyc_GHYU_848_MONOMER | -
MNXR38093_i | H(+) + UDP-2,3-bis(3-hydroxytetradecanoyl)-D-glucosamine(2-) + holo-[acyl-carrier protein] ⇌ UDP-3-O-[(3R)-3-hydroxytetradecanoyl]-D-glucosamine(1-) + an (3R)-3-hydroxymyristoyl-[acp] | intracellular | 2.3.1.191 | MetaCyc_GHYU_535_MONOMER | -
MNXR64011_i | H(+) + a cis,cis-delta13,31-3-oxo-C50:2-[acp] + NADPH ⇌ a cis,cis-delta13,31-3-hydroxy C50:2-[acp] + NADP(+) | intracellular | 1.1.1.100 | MetaCyc_GHYU_529_MONOMER | -
MNXR64037_i | H(+) + a cis,cis-delta9,21-3-oxo-C40:2-[acp] + NADPH ⇌ a cis,cis-delta9,21-3-hydroxyC40:2-[acp] + NADP(+) | intracellular | 1.1.1.100 | MetaCyc_GHYU_529_MONOMER | -
MNXR64025_i | H(+) + a cis,cis-delta17,35-3-oxo-C54:2-[acp] + NADPH ⇌ a cis,cis-delta17,35-3-hydroxyC54:2-[acp] + NADP(+) | intracellular | 1.1.1.100 | MetaCyc_GHYU_529_MONOMER | -
MNXR64058_i | H(+) + a cis,cis-delta5,17-3-oxo-C36:2-[acp] + NADPH ⇌ a cis,cis-delta5,17-3-hydroxyC36:2[acp] + NADP(+) | intracellular | 1.1.1.100 | MetaCyc_GHYU_529_MONOMER | -
MNXR64075_i | H(+) + a cis,cis-delta11,23-3-oxo-C42:2-[acp] + NADPH ⇌ a cis,cis-delta11,23-3-hydroxyC42:2-[acp] + NADP(+) | intracellular | 1.1.1.100 | MetaCyc_GHYU_529_MONOMER | -
RXN3O-5293 | a stearoyl-[acp] + NADP(+) ⇌ a trans-octadec-2-enoyl-[acp] + NADPH + H(+) | intracellular | - | MetaCyc_GHYU_394_MONOMER | -
MNXR23934_i | H(+) + NADH(2-) + a trans-octadec-2-enoyl-[acp] ⇌ a stearoyl-[acp] + NAD(+) | intracellular | 1.3.1.9 | - | -
MNXR62886_i | stearate + ATP + holo-[acyl-carrier protein] ⇌ diphosphate(3-) + AMP + a stearoyl-[acp] | intracellular | 6.2.1.20 | - | -
MNXR54932_i | ATP + laurate + holo-[acyl-carrier protein] ⇌ diphosphate(3-) + AMP + a dodecanoyl-[acp] | intracellular | 6.2.1.20 | MetaCyc_GHYU_167_MONOMER | -
MNXR63796_i | H(+) + a dodecanoyl-[acp] + malonyl-CoA ⇌ CoA + CO(2) + a 3-oxo-myristoyl-[acp] | intracellular | 2.3.1.41 | MetaCyc_GHYU_161_MONOMER or MetaCyc_GHYU_531_MONOMER | -
MNXR64009_i | a cis-delta17-C36:1-[acp] + a malonyl-[acp] ⇌ a cis-delta19-3-oxo-C38:1-[acp] + CO(2) + holo-[acyl-carrier protein] | intracellular | 2.3.1.41 | MetaCyc_GHYU_161_MONOMER or MetaCyc_GHYU_531_MONOMER | -
MNXR64020_i | a cis-delta11-3-oxo-C30:1-[acp] + CO(2) + holo-[acyl-carrier protein] ⇌ a cis-delta9-C28:1-[acp] + a malonyl-[acp] | intracellular | 2.3.1.41 | MetaCyc_GHYU_161_MONOMER or MetaCyc_GHYU_531_MONOMER | -
MNXR64045_i | a cis-delta5-C24:1-[acp] + a malonyl-[acp] ⇌ a cis-delta7-3-oxo-C26:1-[acp] + CO(2) + holo-[acyl-carrier protein] | intracellular | 2.3.1.41 | MetaCyc_GHYU_161_MONOMER or MetaCyc_GHYU_531_MONOMER | -
MNXR64034_i | a cis-delta11-C30:1-[acp] + a malonyl-[acp] ⇌ a cis-delta13-3-oxo-C32:1-[acp] + CO(2) + holo-[acyl-carrier protein] | intracellular | 2.3.1.41 | MetaCyc_GHYU_161_MONOMER or MetaCyc_GHYU_531_MONOMER | -
MNXR64047_i | a cis-delta13-C32:1-[acp] + a malonyl-[acp] ⇌ a cis-delta15-3-oxo-C34:1-[acp] + CO(2) + holo-[acyl-carrier protein] | intracellular | 2.3.1.41 | MetaCyc_GHYU_161_MONOMER or MetaCyc_GHYU_531_MONOMER | -
MNXR64038_i | a cis-docos-3-enoyl-[acp] + a malonyl-[acp] ⇌ a cis-delta5-3-oxo-C24:1-[acp] + CO(2) + holo-[acyl-carrier protein] | intracellular | 2.3.1.41 | MetaCyc_GHYU_161_MONOMER or MetaCyc_GHYU_531_MONOMER | -
MNXR61508_i | CO(2) + a 3-oxoacyl-[acp] + holo-[acyl-carrier protein] ⇌ a malonyl-[acp] + acyl-[acyl-carrier protein] | intracellular | 2.3.1.41 | MetaCyc_GHYU_161_MONOMER or MetaCyc_GHYU_531_MONOMER | -
MNXR47463_i | CO(2) + an acetoacetyl-[acp] + holo-[acyl-carrier protein] ⇌ acetyl-[acyl-carrier protein] + a malonyl-[acp] | intracellular | 2.3.1.41 | - | -
MNXR62017_i | H(+) + holo-[acyl-carrier protein] + malonyl-CoA ⇌ CoA + a malonyl-[acp] | intracellular | 2.3.1.39 | MetaCyc_GHYU_530_MONOMER | -
MNXR62388_i | a 3-oxo-glutaryl-[acp] methyl ester + CoA + CO(2) ⇌ a malonyl-[acp] + malonyl-CoA methyl ester | intracellular | 2.3.1.180 | - | -
MNXR62389_i | S-adenosyl-L-homocysteine + malonyl-CoA methyl ester ⇌ S-adenosyl-L-methionine + malonyl-CoA | intracellular | 2.1.1.197 | - | -
MNXR24120_i | 2 H(+) + an epoxyqueuosine34 in tRNA + adenine + L-methionine zwitterion ⇌ a 7-aminomethyl-7-deazaguanosine34 in tRNA + S-adenosyl-L-methionine | intracellular | 2.4.99.17 | - | -
MNXR63854_i | 7-ammoniomethyl-7-deazaguanine + a guanine34 in tRNA ⇌ a 7-aminomethyl-7-deazaguanosine34 in tRNA + guanine | intracellular | 2.4.2.29 | MetaCyc_GHYU_482_MONOMER | -
MNXR62085_i | H(+) + queuine + a guanine34 in tRNA ⇌ guanine + queuosine at position 34 of a tRNA | intracellular | 2.4.2.29 | MetaCyc_GHYU_482_MONOMER | -
MNXR49556_i | an epoxyqueuosine34 in tRNA ⇌ queuosine at position 34 of a tRNA | intracellular | - | - | -
S-adenosyl-L-methionine:tRNA 5-methylaminomethyl-2-thiouridine methyltransferase | H(+) + S-adenosyl-L-homocysteine + tRNA containing 5-methylaminomethyl-2-thiouridylate ⇌ S-adenosyl-L-methionine + a tRNA containing 5-aminomethyl-2-thiouridine | intracellular | 2.1.1.61 | MetaCyc_GHYU_580_MONOMER | -
MNXR24845_i | S-adenosyl-L-homocysteine + N7-methylguanine46 in tRNA ⇌ guanine46 in tRNA + S-adenosyl-L-methionine | intracellular | 2.1.1.33 | MetaCyc_GHYU_227_MONOMER | -
MNXR710_i | H(+) + S-adenosyl-L-homocysteine + menaquinol-8 ⇌ S-adenosyl-L-methionine + 2-demethylmenaquinol-8 | intracellular | 2.1.1.163 | MetaCyc_GHYU_737_MONOMER | -
MNXR57541_i | H(+) + S-adenosyl-L-homocysteine + N1-methylguanine9 in tRNA ⇌ guanine9 in tRNA + S-adenosyl-L-methionine | intracellular | 2.1.1.221 | MetaCyc_GHYU_310_MONOMER | -
MNXR57540_i | H(+) + S-adenosyl-L-homocysteine + N1-methylguanine37 in tRNA ⇌ guanine37 in tRNA + S-adenosyl-L-methionine | intracellular | 2.1.1.228 | MetaCyc_GHYU_310_MONOMER | -
MNXR57578_i | 2 H(+) + 2-iminoacetate + 5'-deoxyadenosine + L-methionine zwitterion + 4-methylphenol + an oxidized electron acceptor ⇌ S-adenosyl-L-methionine + AH2 + L-tyrosine zwitterion | intracellular | 4.1.99.19 | - | -
succinate:acceptor oxidoreductase | AH2 + fumarate(2-) ⇌ succinate(2-) + an oxidized electron acceptor | intracellular | 1.3.99.1 | sdhB [TC0880] or sdhA [TC0881] or TC_RS04940 [TC0882] or MetaCyc_GHYU_912_MONOMER or MetaCyc_GHYU_910_MONOMER | -
MNXR64187_i | ADP + phosphate + succinyl-CoA ⇌ CoA + succinate(2-) + ATP | intracellular | 6.2.1.5 | MetaCyc_GHYU_219_MONOMER or MetaCyc_GHYU_220_MONOMER | -
MNXR64189_i | succinate(2-) + L-glutamine residue ⇌ an ubiquinol + fumarate(2-) | intracellular | 1.3.5.1 | MetaCyc_GHYU_912_MONOMER or MetaCyc_GHYU_911_MONOMER | -
MNXR63906_i | 4 H(+) + 2 H2O + 2 L-glutamine residue ⇌ 4 H(+) + 2 an ubiquinol + dioxygen | intracellular | 1.10.3.- | MetaCyc_GHYU_295_MONOMER or MetaCyc_GHYU_296_MONOMER | -
MNXR62587_i | 5 H(+) + 2 H2O + 2 L-glutamine residue ⇌ 5 H(+) + 2 an ubiquinol + dioxygen | intracellular | 1.10.3.10, 1.10.3.11 | MetaCyc_GHYU_295_MONOMER or MetaCyc_GHYU_296_MONOMER | -
MNXR22215_i | 2 Fe(2+) + 2 dioxygen ⇌ 2 Fe(3+) + 2 superoxide | intracellular | - | - | -
MNXR62621_i | H(+) + Fe(2+) + hydrogen peroxide ⇌ Fe(3+) + H2O + hydroxyl | intracellular | - | - | -
MNXR62372_i | H(+) + 8-oxo-dGTP ⇌ dGTP(3-) + hydroxyl | intracellular | - | - | -
MNXR62371_i | H(+) + 8-oxo-GTP ⇌ GTP + hydroxyl | intracellular | - | - | -
MNXR24366_i | H2O + dGTP(3-) + an oxidized flavodoxin ⇌ a reduced flavodoxin + GTP | intracellular | - | - | -
RXN-13834 | acyl-[acyl-carrier protein] + 2 a reduced flavodoxin + 3 dioxygen ⇌ a pimelyl-[acp] + an n-alkanal + 2 an oxidized flavodoxin + 3 H2O + H(+) | intracellular | - | - | -
RXN-13837 | 7-oxoheptanoyl-[acyl-carrier-protein]: + an oxidized flavodoxin + H2O ⇌ a pimelyl-[acp] + a reduced flavodoxin + H(+) | intracellular | - | - | -
RXN-13991 | a 7,8-dihydroxy-long-chain acyl-[acp]: + dioxygen + a reduced flavodoxin ⇌ 7-oxoheptanoyl-[acyl-carrier-protein]: + an n-alkanal + 2 H2O + an oxidized flavodoxin | intracellular | - | - | -
RXN-13836 | a 7-hydroxy-long-chain acyl-[acp]: + a reduced flavodoxin + dioxygen ⇌ a 7,8-dihydroxy-long-chain acyl-[acp]: + an oxidized flavodoxin + H2O | intracellular | - | - | -
RXN-13835 | acyl-[acyl-carrier protein] + a reduced flavodoxin + dioxygen ⇌ a 7-hydroxy-long-chain acyl-[acp]: + an oxidized flavodoxin + H2O | intracellular | - | - | -
MNXR24365_i | H2O + dATP + an oxidized flavodoxin ⇌ ATP + a reduced flavodoxin | intracellular | - | - | -
superoxide:superoxide oxidoreductase | 2 H(+) + 2 superoxide ⇌ hydrogen peroxide + dioxygen | intracellular | 1.15.1.1 | MetaCyc_GHYU_587_MONOMER | -
MNXR19275_i | H(+) + 6-(2-azaniumyl-2-carboxylatoethyl)-7,8-dioxo-1,2,3,4,7,8-hexahydroquinoline-2,4-dicarboxylate + 3 dioxygen ⇌ 4,5-dioxo-4,5-dihydro-1H-pyrrolo[2,3-f]quinoline-2,7,9-tricarboxylate + 2 H2O + 2 hydrogen peroxide | intracellular | 1.3.3.11 | MetaCyc_GHYU_931_MONOMER | -
MNXR22261_i | H(+) + 2-iminoacetate + hydrogen peroxide ⇌ glycine + dioxygen | intracellular | 1.4.3.19 | - | -
MNXR20389_i | glycine + a [glycine-cleavage complex H protein] N6-lipoyl-L-lysine ⇌ a [glycine-cleavage complex H protein] N6-aminomethyldihydrolipoyl-L-lysine + CO(2) | intracellular | 1.4.4.2 | - | -
MNXR20554_i | (S)-3-methyl-2-oxovalerate + an [apo BCAA dehydrogenase E2 protein] N6-lipoyl-L-lysine ⇌ [lipoamide acyltransferase] N6-S-[2-methylbutanoyl]dihydrolipoyl-L-lysine + CO(2) | intracellular | 1.2.4.4 | MetaCyc_GHYU_539_MONOMER or MetaCyc_GHYU_703_MONOMER | -
MNXR52112_i | succinate(2-) + a menaquinone ⇌ a menaquinol + fumarate(2-) | intracellular | 1.3.5.4 | - | -
MNXR63934_i | protoporphyrinogen(2-) + 3 a menaquinone ⇌ 3 a menaquinol + Protoporphyrin | intracellular | 1.3.5.3 | - | -
Acyl-[acyl-carrier protein]:NADP+ oxidoreductase | H(+) + a trans-2-enoyl-[acyl-carrier protein] + NADPH ⇌ NADP(+) + acyl-[acyl-carrier protein] | intracellular | 1.3.1.10, 1.3.1.39 | MetaCyc_GHYU_394_MONOMER | -
MNXR37668_i | ATP + octanoate + holo-[acyl-carrier protein] ⇌ diphosphate(3-) + AMP + an octanoyl-[acp] | intracellular | 6.2.1.20 | MetaCyc_GHYU_167_MONOMER | -
MNXR20176_i | a biotinylated [BCCP monomer] + diphosphate(3-) + AMP ⇌ a [biotin-carboxyl-carrier protein monomer] + ATP + biotin | intracellular | 6.3.4.15 | MetaCyc_GHYU_105_MONOMER | -
MNXR24017_i | diphosphate(3-) + a carboxy-adenylated-[ThiS sulfur-carrier protein] ⇌ a ThiS sulfur-carrier protein + ATP | intracellular | 2.7.7.73 | - | -
MNXR24802_i | 2-iminoacetate + 1-deoxy-D-xylulose 5-phosphate(2-) + a thiocarboxy-adenylated-[ThiS-Protein] ⇌ a ThiS sulfur-carrier protein + 2 H2O + (R,Z)- 2-(2-carboxy-4-methylthiazol-5(2H)-ylidene)ethyl phosphate | intracellular | 2.8.1.10 | - | -